Aminoacyl-tRNA biosynthesis in Azospira oryzae (strain ATCC BAA-33 / DSM 13638 / PS)
Subsystem of Path2Models BMID000000140236, a genome-scale metabolic model of Azospira oryzae (strain ATCC BAA-33 / DSM 13638 / PS). It holds 25 reactions and 46 genes.
The model assigns no subsystems; reactions are grouped by the KEGG pathway of their KEGG reaction, so a group may be only a fragment of its pathway. Arrows are two-way because the pipeline did not curate directions.

1. 10-Formyltetrahydrofolate:L-methionyl-tRNA N-formyltransferase (MNXR55425_i), EC 2.1.2.9
   (6S)-5,6,7,8-tetrahydrofolate + N-formylmethionyl-tRNA(fMet) ⇌ 10-formyltetrahydrofolate(2-) + Met-tRNA(Met)  (intracellular)
   Genes: Dsui_0816

2. L-Methionine:tRNAMet ligase (AMP-forming) (MNXR48613_i), EC 6.1.1.10
   H(+) + diphosphate(3-) + AMP + Met-tRNA(Met) ⇌ ATP + L-methionine zwitterion + tRNA(Met)  (intracellular)
   Genes: Dsui_1248 or MetaCyc_GHAS_1248_MONOMER

3. L-Cysteine:tRNA(Cys) ligase (AMP-forming) (MNXR55176_i), EC 6.1.1.16
   H(+) + ATP + L-cysteine zwitterion + tRNA(Cys) ⇌ diphosphate(3-) + AMP + L-cysteinyl-tRNA(Cys)  (intracellular)
   Genes: Dsui_3084 or MetaCyc_GHAS_3083_MONOMER

4. L-glutamate:tRNA(Glu) ligase (AMP-forming) (MNXR48752_i), EC 6.1.1.17, 6.1.1.24
   ATP + L-glutamate + tRNA(Glu) ⇌ diphosphate(3-) + AMP + L-glutamyl-tRNA(Glu)  (intracellular)
   Genes: Dsui_2789 or MetaCyc_GHAS_2788_MONOMER

5. Glu-tRNA(Gln):L-glutamine amido-ligase(ADP-forming) (MNXR59559_i), EC 6.3.5.7
   H2O + ATP + L-glutamine zwitterion + L-glutamyl-tRNA(Glu) ⇌ 2 H(+) + ADP + L-glutamate + Gln-tRNA(Gln) + phosphate  (intracellular)
   Genes: Dsui_0884 or Dsui_0886 or Dsui_0887

6. L-Glutamine:tRNA(Gln) ligase (AMP-forming) (MNXR35885_i), EC 6.1.1.18
   H(+) + diphosphate(3-) + AMP + Gln-tRNA(Gln) ⇌ ATP + L-glutamine zwitterion + tRNA(Gln)  (intracellular)
   Genes: Dsui_1366 or MetaCyc_GHAS_1366_MONOMER

7. Asp-tRNA(Asn):L-glutamine amido-ligase (ADP-forming) (MNXR36000_i), EC 6.3.5.6
   H2O + ATP + L-glutamine zwitterion + L-aspartyl-tRNA(Asn) ⇌ 2 H(+) + ADP + L-glutamate + Asn-tRNA(Asn) + phosphate  (intracellular)
   Genes: Dsui_0884 or Dsui_0886 or Dsui_0887

8. L-Asparagine:tRNA(Asn) ligase (AMP-forming) (MNXR48605_i), EC 6.1.1.22
   H(+) + diphosphate(3-) + AMP + Asn-tRNA(Asn) ⇌ L-asparagine zwitterion + ATP + tRNA(Asn)  (intracellular)

9. L-Isoleucine:tRNA(Ile) ligase (AMP-forming) (MNXR48610_i), EC 6.1.1.5
   H(+) + diphosphate(3-) + AMP + L-isoleucyl-tRNA(Ile) ⇌ L-isoleucine zwitterion + ATP + tRNA(Ile)  (intracellular)
   Genes: Dsui_3498 or MetaCyc_GHAS_3498_MONOMER

10. L-Histidine:tRNA(His) ligase (AMP-forming) (MNXR48609_i), EC 6.1.1.21
   H(+) + diphosphate(3-) + AMP + L-histidyl-tRNA(His) ⇌ L-histidine zwitterion + ATP + tRNA(His)  (intracellular)
   Genes: Dsui_3141 or MetaCyc_GHAS_3140_MONOMER

11. L-Phenylalanine:tRNA(Ala) ligase (AMP-forming) (MNXR48614_i), EC 6.1.1.20
   H(+) + diphosphate(3-) + AMP + L-phenylalanyl-tRNA(Phe) ⇌ ATP + tRNA(Phe) + L-phenylalanine  (intracellular)
   Genes: Dsui_1962 or Dsui_1963 or MetaCyc_GHAS_1962_MONOMER or MetaCyc_GHAS_1963_MONOMER

12. L-Arginine:tRNA(Arg) ligase (AMP-forming) (MNXR48603_i), EC 6.1.1.19
   2 H(+) + diphosphate(3-) + AMP + Arg-tRNA(Arg) ⇌ ATP + L-argininium(1+) + tRNA(Arg)  (intracellular)
   Genes: Dsui_0673 or MetaCyc_GHAS_673_MONOMER

13. glycine:tRNA(Gly) ligase (AMP-forming) (MNXR48608_i), EC 6.1.1.14
   H(+) + diphosphate(3-) + AMP + glycyl-tRNA(Gly) ⇌ glycine + ATP + tRNA(Gly)  (intracellular)
   Genes: Dsui_1199 or Dsui_1200 or MetaCyc_GHAS_1200_MONOMER

14. L-Aspartate:tRNA(Asp) ligase (AMP-forming) (MNXR55086_i), EC 6.1.1.12, 6.1.1.23
   ATP + L-aspartate(1-) + tRNA(Asp) ⇌ diphosphate(3-) + AMP + L-aspartyl-tRNA(Asn)  (intracellular)
   Genes: Dsui_1315 or MetaCyc_GHAS_1219_MONOMER or MetaCyc_GHAS_1315_MONOMER

15. L-Serine:tRNA(Ser) ligase (AMP-forming) (MNXR48615_i), EC 6.1.1.11
   H(+) + diphosphate(3-) + AMP + L-seryl-tRNA(Ser) ⇌ ATP + L-serine + tRNA(Ser)  (intracellular)
   Genes: Dsui_1696 or MetaCyc_GHAS_1696_MONOMER

16. L-serine:tRNASec ligase (AMP-forming) (MNXR60695_i), EC 6.1.1.11
   H(+) + ATP + L-serine + tRNA(Sec) ⇌ diphosphate(3-) + AMP + L-seryl-tRNA(Sec)  (intracellular)
   Genes: Dsui_1696 or MetaCyc_GHAS_1696_MONOMER

17. L-Valine:tRNAVal ligase (AMP-forming) (MNXR50045_i), EC 6.1.1.9
   H(+) + diphosphate(3-) + AMP + L-valyl-tRNA(Val) ⇌ L-valine zwitterion + ATP + tRNA(Val)  (intracellular)
   Genes: Dsui_3539 or MetaCyc_GHAS_3539_MONOMER

18. L-Alanine:tRNA(Ala) ligase (AMP-forming) (MNXR39686_i), EC 6.1.1.7
   H(+) + diphosphate(3-) + AMP + Ala-tRNA(Ala) ⇌ ATP + L-alanine zwitterion + tRNA(Ala)  (intracellular)
   Genes: Dsui_3364 or MetaCyc_GHAS_3363_MONOMER

19. L-Lysine:tRNALys ligase (AMP-forming) (MNXR55679_i), EC 6.1.1.6
   H(+) + ATP + L-lysinium(1+) + MNXM95609 ⇌ diphosphate(3-) + AMP + L-lysyl-tRNA(Lys)  (intracellular)
   Genes: Dsui_2863 or MetaCyc_GHAS_2862_MONOMER

20. L-Leucine:tRNA(Leu) ligase (AMP-forming) (MNXR48611_i), EC 6.1.1.4
   H(+) + diphosphate(3-) + AMP + Leu-tRNA(Leu) ⇌ L-leucine zwitterion + ATP + tRNA(Leu)  (intracellular)
   Genes: Dsui_1224 or MetaCyc_GHAS_1224_MONOMER

21. L-Threonine:tRNA(Thr) ligase (AMP-forming) (MNXR48616_i), EC 6.1.1.3
   H(+) + diphosphate(3-) + AMP + L-threonyl-tRNA(Thr) ⇌ L-threonine zwitterion + ATP + tRNA(Thr)  (intracellular)
   Genes: Dsui_1958 or MetaCyc_GHAS_1958_MONOMER

22. L-Tryptophan -tRNA(Trp) ligase (AMP-forming) (MNXR48617_i), EC 6.1.1.2
   H(+) + diphosphate(3-) + AMP + L-tryptophyl-tRNA(Trp) ⇌ ATP + tRNA(Trp) + L-tryptophan zwitterion  (intracellular)
   Genes: Dsui_2728 or MetaCyc_GHAS_2727_MONOMER

23. L-Tyrosine:tRNA(Tyr) ligase (AMP-forming) (MNXR39679_i), EC 6.1.1.1
   H(+) + diphosphate(3-) + AMP + L-tyrosyl-tRNA(Tyr) ⇌ ATP + L-tyrosine zwitterion + tRNA(Tyr)  (intracellular)
   Genes: Dsui_0254 or MetaCyc_GHAS_254_MONOMER

24. L-proline:tRNA(Pro) ligase (AMP-forming) (MNXR39691_i), EC 6.1.1.15
   H(+) + diphosphate(3-) + AMP + L-prolyl-tRNA(Pro) ⇌ L-proline + ATP + tRNA(Pro)  (intracellular)
   Genes: Dsui_1324 or MetaCyc_GHAS_1324_MONOMER

25. selenophosphate:L-seryl-tRNASec selenium transferase (MNXR55909_i), EC 2.9.1.1
   H(+) + phosphate + L-selenocysteinyl-tRNA(Sec) ⇌ selenophosphate + L-seryl-tRNA(Sec)  (intracellular)

Genes: Dsui_0816, Dsui_2789, MetaCyc_GHAS_2788_MONOMER, Dsui_3498, MetaCyc_GHAS_3498_MONOMER, Dsui_3141, MetaCyc_GHAS_3140_MONOMER, Dsui_1962, Dsui_1963, MetaCyc_GHAS_1962_MONOMER, MetaCyc_GHAS_1963_MONOMER, Dsui_0673, MetaCyc_GHAS_673_MONOMER, Dsui_1366, MetaCyc_GHAS_1366_MONOMER, Dsui_3084, MetaCyc_GHAS_3083_MONOMER, Dsui_1199, Dsui_1200, MetaCyc_GHAS_1200_MONOMER, Dsui_1315, MetaCyc_GHAS_1219_MONOMER, MetaCyc_GHAS_1315_MONOMER, Dsui_1696, MetaCyc_GHAS_1696_MONOMER, Dsui_1248, MetaCyc_GHAS_1248_MONOMER, Dsui_3539, MetaCyc_GHAS_3539_MONOMER, Dsui_3364, MetaCyc_GHAS_3363_MONOMER, Dsui_2863, MetaCyc_GHAS_2862_MONOMER, Dsui_1224, MetaCyc_GHAS_1224_MONOMER, Dsui_1958, MetaCyc_GHAS_1958_MONOMER, Dsui_2728, MetaCyc_GHAS_2727_MONOMER, Dsui_0254, MetaCyc_GHAS_254_MONOMER, Dsui_1324, MetaCyc_GHAS_1324_MONOMER, Dsui_0884, Dsui_0886, Dsui_0887